map00290 in an organism or community that the file does not name
Subsystem of Bacillota_E_sp_3 (MetabioinfomicsLab/Sanguineti_2025_code), a genome-scale metabolic model of an organism or community that the file does not name. It holds 5 reactions and 1 gene.

1. L-leucine:NAD+ oxidoreductase(deaminating), EC 1.4.1.9
   H2O + NAD + L-Leucine <=> H+ + NADH + NH3 + 4MOP  (cytosol)
   Genes: mca_mca_bin_173119_contig_35183_2467_1421

2. L-Valine:NAD+ oxidoreductase(deaminating), EC 1.4.1.9
   H2O + NAD + L-Valine <=> H+ + NADH + NH3 + 3-Methyl-2-oxobutanoate  (cytosol)
   Genes: mca_mca_bin_173119_contig_35183_2467_1421

3. L-Isoleucine:NAD+ oxidoreductase(deaminating), EC 1.4.1.9
   H2O + NAD + L-Isoleucine <=> H+ + NADH + NH3 + 3MOP  (cytosol)
   Genes: mca_mca_bin_173119_contig_35183_2467_1421

4. (3R)-beta-Leucine:NAD+ oxidoreductase(deaminating), EC 1.4.1.9
   H2O + NAD + L-beta-Leucine <=> H+ + NADH + NH3 + beta-Ketoisocaproate  (cytosol)
   Genes: mca_mca_bin_173119_contig_35183_2467_1421

5. isoleucine dehydrogenase, EC 1.4.1.9
   H2O + NAD + L-Isoleucine <=> H+ + NADH + NH3 + (R)-2-Oxo-3-methylpentanoate  (cytosol)
   Genes: mca_mca_bin_173119_contig_35183_2467_1421